Glucosinolate biosynthesis in Micromonospora aurantiaca (strain ATCC 27029 / DSM 43813 / JCM 10878 / NBRC 16125 / INA 9442)
Subsystem of Path2Models BMID000000141622, a genome-scale metabolic model of Micromonospora aurantiaca (strain ATCC 27029 / DSM 43813 / JCM 10878 / NBRC 16125 / INA 9442). It holds 3 reactions and 3 genes.
The model assigns no subsystems; reactions are grouped by the KEGG pathway of their KEGG reaction, so a group may be only a fragment of its pathway. Arrows are two-way because the pipeline did not curate directions.

reaction | equation | compartment | EC | gene rule | PMID
MNXR32586_i: L-Valine:2-oxoglutarate aminotransferase | 3-methyl-2-oxobutanoate + L-glutamate <=> L-valine zwitterion + 2-oxoglutarate | intracellular | 2.6.1.42, 2.6.1.6 | Micau_1309 or Micau_0222 or MetaCyc_GHOD_1328_MONOMER | -
MNXR31743_i: L-Isoleucine:2-oxoglutarate aminotransferase | 2-oxoglutarate + L-isoleucine zwitterion <=> (S)-3-methyl-2-oxovalerate + L-glutamate | intracellular | 2.6.1.42, 2.6.1.67 | Micau_1309 or MetaCyc_GHOD_1328_MONOMER | -
MNXR31792_i: L-Leucine:2-oxoglutarate aminotransferase | 4-methyl-2-oxopentanoate + L-glutamate <=> L-leucine zwitterion + 2-oxoglutarate | intracellular | 2.6.1.42, 2.6.1.6, 2.6.1.67 | Micau_1309 or MetaCyc_GHOD_1328_MONOMER | -

Genes: Micau_1309, Micau_0222, MetaCyc_GHOD_1328_MONOMER